A KEGG organism pathway
Organism: Actimicrobium sp. CCC2.4 (Prokaryotes > Bacteria > Betaproteobacteria > Actimicrobium) (part 1 of 2)
Projected from a reference pathway through KEGG orthologs, so not all of it need apply to this organism.

## Reaction sequence 1
1. Oxaloacetate + Propanoyl-CoA <=> 2-Methylcitrate. 2-Methylcitrate + CoA <=> Propanoyl-CoA + Oxaloacetate + H2O (R00931, EC 2.3.3.5). Catalysed by 2-methylcitrate synthase: prpC (RHM62_07395).
2. 2-Methylcitrate <=> 2-Methyl-trans-aconitate. 2-Methylcitrate <=> 2-Methyl-trans-aconitate + H2O (R11263, EC 4.2.1.117). Catalysed by 2-methylcitrate dehydratase (2-methyl-trans-aconitate forming): acnD (RHM62_07400).
3. 2-Methyl-trans-aconitate <=> (Z)-But-2-ene-1,2,3-tricarboxylate (R11264, EC 5.3.3.-). Catalysed by 2-methylaconitate isomerase: prpF (RHM62_07405).
4. (Z)-But-2-ene-1,2,3-tricarboxylate <=> (2S,3R)-3-Hydroxybutane-1,2,3-tricarboxylate. (2S,3R)-3-Hydroxybutane-1,2,3-tricarboxylate <=> (Z)-But-2-ene-1,2,3-tricarboxylate + H2O (R04425, EC 4.2.1.99). Catalysed by aconitate hydratase A / 2-methylisocitrate dehydratase: acnA (RHM62_12965), acnA (RHM62_15515).
5. (2S,3R)-3-Hydroxybutane-1,2,3-tricarboxylate <=> Succinate. (2S,3R)-3-Hydroxybutane-1,2,3-tricarboxylate <=> Pyruvate + Succinate (R00409, EC 4.1.3.30). Catalysed by isocitrate/methylisocitrate lyase: RHM62_13705; methylisocitrate lyase: prpB (RHM62_07390).
6. Succinate <=> Fumarate. Quinone + Succinate <=> Hydroquinone + Fumarate (R02164, EC 1.3.5.1). Catalysed by succinate dehydrogenase flavoprotein subunit: sdhA (RHM62_15480); succinate dehydrogenase iron-sulfur subunit: RHM62_15475; succinate dehydrogenase cytochrome b subunit: sdhC (RHM62_15490); succinate dehydrogenase membrane anchor subunit: sdhD (RHM62_15485).
7. Fumarate <=> (S)-Malate. (S)-Malate <=> Fumarate + H2O (R01082, EC 4.2.1.2). Catalysed by fumarate hydratase, class I: RHM62_07665; fumarate hydratase, class II: fumC (RHM62_16600).
8. (S)-Malate <=> Oxaloacetate. (S)-Malate + NAD+ <=> Oxaloacetate + NADH + H+ (R00342, EC 1.1.1.37). Catalysed by malate dehydrogenase: RHM62_15500.

## Reaction sequence 2
1. L-Aspartate <=> 4-Phospho-L-aspartate. ATP + L-Aspartate <=> ADP + 4-Phospho-L-aspartate (R00480, EC 2.7.2.4). Catalysed by aspartate kinase: RHM62_15175.
2. 4-Phospho-L-aspartate <=> L-Aspartate 4-semialdehyde. L-Aspartate 4-semialdehyde + Orthophosphate + NADP+ <=> 4-Phospho-L-aspartate + NADPH + H+ (R02291, EC 1.2.1.11). Catalysed by aspartate-semialdehyde dehydrogenase: asd (RHM62_08105).
3. L-Aspartate 4-semialdehyde <=> L-2,4-Diaminobutanoate. L-Glutamate + L-Aspartate 4-semialdehyde <=> 2-Oxoglutarate + L-2,4-Diaminobutanoate (R06977, EC 2.6.1.76). Catalysed by diaminobutyrate-2-oxoglutarate transaminase: ectB (RHM62_03810).
4. L-2,4-Diaminobutanoate <=> N(gamma)-Acetyldiaminobutyrate. L-2,4-Diaminobutanoate + Acetyl-CoA <=> N(gamma)-Acetyldiaminobutyrate + CoA (R06978, EC 2.3.1.178). Catalysed by L-2,4-diaminobutyric acid acetyltransferase: ectA (RHM62_03805).
5. N(gamma)-Acetyldiaminobutyrate <=> Ectoine. N(gamma)-Acetyldiaminobutyrate <=> H2O + Ectoine (R06979, EC 4.2.1.108). Catalysed by L-ectoine synthase: RHM62_03815.

## Reaction sequence 3
1. D-Fructose 6-phosphate + D-Glyceraldehyde 3-phosphate <=> D-Erythrose 4-phosphate + D-Xylulose 5-phosphate (R01067, EC 2.2.1.1). Catalysed by transketolase: tkt (RHM62_17155).
2. D-Erythrose 4-phosphate + D-Fructose 6-phosphate <=> Sedoheptulose 7-phosphate + D-Glyceraldehyde 3-phosphate. Sedoheptulose 7-phosphate + D-Glyceraldehyde 3-phosphate <=> D-Erythrose 4-phosphate + D-Fructose 6-phosphate (R08575, EC 2.2.1.2). Catalysed by transaldolase: tal (RHM62_05865).
3. Sedoheptulose 7-phosphate + D-Glyceraldehyde 3-phosphate <=> D-Ribose 5-phosphate + D-Xylulose 5-phosphate (R01641, EC 2.2.1.1). Catalysed by transketolase: tkt.
4. D-Xylulose 5-phosphate <=> D-Ribulose 5-phosphate. D-Ribulose 5-phosphate <=> D-Xylulose 5-phosphate (R01529, EC 5.1.3.1). Catalysed by ribulose-phosphate 3-epimerase: rpe (RHM62_00045).
5. D-Ribulose 5-phosphate <=> D-Ribose 5-phosphate. D-Ribose 5-phosphate <=> D-Ribulose 5-phosphate (R01056, EC 5.3.1.6). Catalysed by ribose 5-phosphate isomerase A: rpiA (RHM62_07170).

## Reaction sequence 4
1. beta-D-Glucose 6-phosphate <=> D-Glucono-1,5-lactone 6-phosphate. beta-D-Glucose 6-phosphate + NADP+ <=> D-Glucono-1,5-lactone 6-phosphate + NADPH + H+ (R02736, EC 1.1.1.363, 1.1.1.49). Catalysed by glucose-6-phosphate 1-dehydrogenase: zwf (RHM62_01245), zwf (RHM62_07110).
2. D-Glucono-1,5-lactone 6-phosphate <=> 6-Phospho-D-gluconate. D-Glucono-1,5-lactone 6-phosphate + H2O <=> 6-Phospho-D-gluconate (R02035, EC 3.1.1.31). Catalysed by 6-phosphogluconolactonase: pgl (RHM62_01240).
3. 6-Phospho-D-gluconate <=> 2-Dehydro-3-deoxy-6-phospho-D-gluconate. 6-Phospho-D-gluconate <=> 2-Dehydro-3-deoxy-6-phospho-D-gluconate + H2O (R02036, EC 4.2.1.12). Catalysed by phosphogluconate dehydratase: edd (RHM62_07120).
4. 2-Dehydro-3-deoxy-6-phospho-D-gluconate <=> D-Glyceraldehyde 3-phosphate + Pyruvate (R05605, EC 4.1.2.14). Catalysed by 2-dehydro-3-deoxyphosphogluconate aldolase / (4S)-4-hydroxy-2-oxoglutarate aldolase: eda (RHM62_07125).

## Reaction sequence 5
1. Nitrate <=> Nitrite. Nitrite + Acceptor + H2O <=> Nitrate + Reduced acceptor (R00798, EC 1.7.99.-). Catalysed by assimilatory nitrate reductase catalytic subunit: RHM62_18690.
2. Nitrite <=> Ammonia. Ammonia + 3 NAD+ + 2 H2O <=> Nitrite + 3 NADH + 3 H+ (R00787, EC 1.7.1.4). Catalysed by nitrite reductase [NAD(P)H] small subunit: nirD (RHM62_18695); nitrite reductase [NAD(P)H] large subunit: nirB (RHM62_18700). Alternatively: Ammonia + 3 NADP+ + 2 H2O <=> Nitrite + 3 NADPH + 3 H+ (R00789, EC 1.7.1.4). Catalysed by nitrite reductase [NAD(P)H] small subunit: nirD; nitrite reductase [NAD(P)H] large subunit: nirB.

## Reaction sequence 6 (genes listed for only part of it)
1. CO2 + D-Ribulose 1,5-bisphosphate <=> 3-Phospho-D-glycerate. Reaction R00024. No gene is listed for this step.
2. 3-Phospho-D-glycerate <=> 3-Phospho-D-glyceroyl phosphate. ATP + 3-Phospho-D-glycerate <=> ADP + 3-Phospho-D-glyceroyl phosphate (R01512, EC 2.7.2.3). Catalysed by phosphoglycerate kinase: RHM62_17745.
3. 3-Phospho-D-glyceroyl phosphate <=> D-Glyceraldehyde 3-phosphate. D-Glyceraldehyde 3-phosphate + Orthophosphate + NAD+ <=> 3-Phospho-D-glyceroyl phosphate + NADH + H+ (R01061, EC 1.2.1.12). Catalysed by glyceraldehyde 3-phosphate dehydrogenase (phosphorylating): gap (RHM62_17145).
4. D-Glyceraldehyde 3-phosphate <=> Glycerone phosphate (R01015, EC 5.3.1.1). Catalysed by triosephosphate isomerase (TIM): tpiA (RHM62_08265).
5. D-Glyceraldehyde 3-phosphate + Glycerone phosphate <=> D-Fructose 1,6-bisphosphate. D-Fructose 1,6-bisphosphate <=> Glycerone phosphate + D-Glyceraldehyde 3-phosphate (R01068, EC 4.1.2.13). Catalysed by fructose-bisphosphate aldolase, class II: fba (RHM62_17735).
6. D-Fructose 1,6-bisphosphate <=> D-Fructose 6-phosphate. D-Fructose 1,6-bisphosphate + H2O <=> D-Fructose 6-phosphate + Orthophosphate (R00762, EC 3.1.3.11). Catalysed by fructose-1,6-bisphosphatase I: RHM62_05845.
7. D-Fructose 6-phosphate + D-Glyceraldehyde 3-phosphate <=> D-Erythrose 4-phosphate + D-Xylulose 5-phosphate. Reaction R01067 (tkt), as in step 1 of reaction sequence 3.
8. D-Erythrose 4-phosphate + Glycerone phosphate <=> Sedoheptulose 1,7-bisphosphate. Sedoheptulose 1,7-bisphosphate <=> Glycerone phosphate + D-Erythrose 4-phosphate (R01829, EC 4.1.2.13). Catalysed by fructose-bisphosphate aldolase, class II: fba.
9. From the product of step 7: D-Erythrose 4-phosphate + D-Fructose 6-phosphate <=> Sedoheptulose 7-phosphate + D-Glyceraldehyde 3-phosphate. Reaction R08575 (tal), as in step 2 of reaction sequence 3.
10. From the product of step 8: Sedoheptulose 1,7-bisphosphate <=> Sedoheptulose 7-phosphate. Reaction R01845. No gene is listed for this step.
11. Sedoheptulose 7-phosphate + D-Glyceraldehyde 3-phosphate <=> D-Ribose 5-phosphate + D-Xylulose 5-phosphate. Reaction R01641 (tkt), as in step 3 of reaction sequence 3.
12. D-Ribose 5-phosphate <=> D-Ribulose 5-phosphate. Reaction R01056 (rpiA), as in step 5 of reaction sequence 3.
13. From the product of step 11: D-Xylulose 5-phosphate <=> D-Ribulose 5-phosphate. Reaction R01529 (rpe), as in step 4 of reaction sequence 3.
14. D-Ribulose 5-phosphate <=> D-Ribulose 1,5-bisphosphate. Reaction R01523. No gene is listed for this step.

## Reaction sequence 7 (genes listed for only part of it)
1. beta-D-Glucose 6-phosphate <=> D-Glucono-1,5-lactone 6-phosphate. Reaction R02736 (zwf), as in step 1 of reaction sequence 4. Alternatively: beta-D-Glucose 6-phosphate + NAD+ <=> D-Glucono-1,5-lactone 6-phosphate + NADH + H+ (R10907, EC 1.1.1.363). Catalysed by glucose-6-phosphate 1-dehydrogenase: zwf.
2. D-Glucono-1,5-lactone 6-phosphate <=> 6-Phospho-D-gluconate. Reaction R02035 (pgl), as in step 2 of reaction sequence 4.
3. 6-Phospho-D-gluconate <=> D-Ribulose 5-phosphate. Reaction R01528 or R10221. No gene is listed for this step.
4. D-Ribulose 5-phosphate <=> D-Xylulose 5-phosphate. Reaction R01529 (rpe), as in step 4 of reaction sequence 3.
5. From the product of step 3: D-Ribulose 5-phosphate <=> D-Ribose 5-phosphate. Reaction R01056 (rpiA), as in step 5 of reaction sequence 3.
6. D-Ribose 5-phosphate + D-Xylulose 5-phosphate <=> Sedoheptulose 7-phosphate + D-Glyceraldehyde 3-phosphate. Reaction R01641 (tkt), as in step 3 of reaction sequence 3.
7. Sedoheptulose 7-phosphate + D-Glyceraldehyde 3-phosphate <=> D-Erythrose 4-phosphate + D-Fructose 6-phosphate. Reaction R08575 (tal), as in step 2 of reaction sequence 3.
8. D-Erythrose 4-phosphate + D-Xylulose 5-phosphate <=> D-Fructose 6-phosphate + D-Glyceraldehyde 3-phosphate. Reaction R01067 (tkt), as in step 1 of reaction sequence 3.
9. D-Fructose 6-phosphate <=> alpha-D-Glucose 6-phosphate. alpha-D-Glucose 6-phosphate <=> D-Fructose 6-phosphate (R13199, EC 5.3.1.9). Catalysed by glucose-6-phosphate isomerase: pgi (RHM62_07115).
10. alpha-D-Glucose 6-phosphate <=> beta-D-Glucose 6-phosphate (R02739, EC 5.1.3.15, 5.3.1.9). Catalysed by glucose-6-phosphate 1-epimerase: RHM62_16265; glucose-6-phosphate isomerase: pgi.

## Reaction sequence 8 (genes listed for only part of it)
1. Acetyl-CoA <=> Pyruvate. Reaction R01196 or R10866. No gene is listed for this step.
2. Pyruvate <=> Phosphoenolpyruvate. ATP + Pyruvate + H2O <=> AMP + Phosphoenolpyruvate + Orthophosphate (R00199, EC 2.7.9.2). Catalysed by pyruvate, water dikinase: ppsA (RHM62_09345).
3. Phosphoenolpyruvate <=> Oxaloacetate. Orthophosphate + Oxaloacetate <=> H2O + Phosphoenolpyruvate + CO2 (R00345, EC 4.1.1.31). Catalysed by phosphoenolpyruvate carboxylase: ppc (RHM62_12885).
4. Oxaloacetate <=> (S)-Malate. Reaction R00342 (RHM62_15500), as in step 8 of reaction sequence 1.
5. (S)-Malate <=> Fumarate. Reaction R01082 (RHM62_07665, fumC), as in step 7 of reaction sequence 1.
6. Fumarate <=> Succinate. Reaction R02164 (sdhA, RHM62_15475, sdhC, sdhD), as in step 6 of reaction sequence 1.
7. Succinate <=> Succinyl-CoA. ATP + Succinate + CoA <=> ADP + Orthophosphate + Succinyl-CoA (R00405, EC 6.2.1.5). Catalysed by succinyl-CoA synthetase alpha subunit: sucD (RHM62_18275); succinyl-CoA synthetase beta subunit: sucC (RHM62_18280).
8. Succinyl-CoA <=> 2-Oxoglutarate. Reaction R01197. No gene is listed for this step.
9. 2-Oxoglutarate <=> Isocitrate. Isocitrate + NADP+ <=> 2-Oxoglutarate + CO2 + NADPH + H+ (R00267, EC 1.1.1.42). Catalysed by isocitrate dehydrogenase: icd (RHM62_17230).
10. Isocitrate <=> cis-Aconitate. Isocitrate <=> cis-Aconitate + H2O (R01900, EC 4.2.1.3). Catalysed by aconitate hydratase A / 2-methylisocitrate dehydratase: acnA.
11. cis-Aconitate <=> Citrate. Citrate <=> cis-Aconitate + H2O (R01325, EC 4.2.1.3). Catalysed by aconitate hydratase A / 2-methylisocitrate dehydratase: acnA.
12. Citrate <=> (3S)-Citryl-CoA. Reaction R01322. No gene is listed for this step.
13. (3S)-Citryl-CoA <=> Oxaloacetate + Acetyl-CoA. Reaction R00354. No gene is listed for this step.

## Reaction sequence 9 (genes listed for only part of it)
1. Glycine <=> L-Serine. 5,10-Methylenetetrahydrofolate + Glycine + H2O <=> Tetrahydrofolate + L-Serine (R00945, EC 2.1.2.1). Catalysed by glycine hydroxymethyltransferase: glyA (RHM62_17940).
2. L-Serine <=> Hydroxypyruvate. Reaction R00588. No gene is listed for this step.
3. Hydroxypyruvate <=> D-Glycerate. D-Glycerate + NAD+ <=> Hydroxypyruvate + NADH + H+ (R01388, EC 1.1.1.81). Catalysed by glyoxylate/hydroxypyruvate/2-ketogluconate reductase: RHM62_06795; glyoxylate/hydroxypyruvate reductase: RHM62_01060.
4. D-Glycerate <=> 2-Phospho-D-glycerate. D-Glycerate + ATP <=> 2-Phospho-D-glycerate + ADP (R08572, EC 2.7.1.165). Catalysed by glycerate 2-kinase: RHM62_01415.
5. 2-Phospho-D-glycerate <=> Phosphoenolpyruvate. 2-Phospho-D-glycerate <=> Phosphoenolpyruvate + H2O (R00658, EC 4.2.1.11). Catalysed by enolase 1/2/3: eno (RHM62_10710).
6. Phosphoenolpyruvate <=> Oxaloacetate. Reaction R00345 (ppc), as in step 3 of reaction sequence 8.
7. Oxaloacetate <=> (S)-Malate. Reaction R00342 (RHM62_15500), as in step 8 of reaction sequence 1.
8. (S)-Malate <=> L-Malyl-CoA. Reaction R01256. No gene is listed for this step.
9. L-Malyl-CoA <=> Glyoxylate. Reaction R00473. No gene is listed for this step.
10. Glyoxylate <=> Glycine. Reaction R00588. No gene is listed for this step.

## Reaction sequence 10 (genes listed for only part of it)
1. S,S-Dimethyl-beta-propiothetin <=> 3-(Methylthio)propanoate. Reaction R10333. No gene is listed for this step.
2. 3-(Methylthio)propanoate <=> 3-(Methylthio)propanoyl-CoA. ATP + 3-(Methylthio)propanoate + CoA <=> AMP + Diphosphate + 3-(Methylthio)propanoyl-CoA (R10820, EC 6.2.1.44). Catalysed by 3-(methylthio)propionyl---CoA ligase: RHM62_14180.
3. 3-(Methylthio)propanoyl-CoA <=> 3-(Methylthio)acryloyl-CoA. 3-(Methylthio)propanoyl-CoA + Acceptor <=> 3-(Methylthio)acryloyl-CoA + Reduced acceptor (R11130, EC 1.3.99.41). Catalysed by 3-(methylsulfanyl)propanoyl-CoA dehydrogenase: RHM62_04170, RHM62_16655.
4. 3-(Methylthio)acryloyl-CoA <=> Methanethiol + Acetaldehyde. Reaction R10936. No gene is listed for this step.

## Further reactions
- Acetyl-CoA <=> Malonyl-CoA. ATP + Acetyl-CoA + HCO3- <=> ADP + Orthophosphate + Malonyl-CoA (R00742, EC 6.4.1.2). Catalysed by acetyl-CoA carboxylase, biotin carboxylase subunit: accC (RHM62_04610); acetyl-CoA carboxylase carboxyl transferase subunit alpha: RHM62_15185; acetyl-CoA carboxylase carboxyl transferase subunit beta: accD (RHM62_08135); acetyl-CoA carboxylase biotin carboxyl carrier protein: accB (RHM62_04615).
- 3-Hydroxypropionyl-CoA <=> Propenoyl-CoA. 3-Hydroxypropionyl-CoA <=> Propenoyl-CoA + H2O (R03045, EC 4.2.1.17). Catalysed by enoyl-CoA hydratase: RHM62_00030.
- 3-Methylfumaryl-CoA <=> (3S)-Citramalyl-CoA. 3-Methylfumaryl-CoA + H2O <=> (3S)-Citramalyl-CoA (R09282, EC 4.2.1.153). Catalysed by 3-methylfumaryl-CoA hydratase: RHM62_09755.
- Crotonoyl-CoA <=> (S)-3-Hydroxybutanoyl-CoA. (S)-3-Hydroxybutanoyl-CoA <=> Crotonoyl-CoA + H2O (R03026, EC 4.2.1.17). Catalysed by enoyl-CoA hydratase: RHM62_00030.
- (S)-3-Hydroxybutanoyl-CoA <=> Acetoacetyl-CoA. (S)-3-Hydroxybutanoyl-CoA + NAD+ <=> Acetoacetyl-CoA + NADH + H+ (R01975, EC 1.1.1.35). Catalysed by 3-hydroxyacyl-CoA dehydrogenase: RHM62_04175, RHM62_09790, RHM62_10215.
- Acetoacetyl-CoA <=> Acetyl-CoA. 2 Acetyl-CoA <=> CoA + Acetoacetyl-CoA (R00238, EC 2.3.1.16, 2.3.1.9). Catalysed by acetyl-CoA C-acetyltransferase: RHM62_01100, RHM62_10010, RHM62_11040, RHM62_18065; acetyl-CoA acyltransferase: RHM62_10010, RHM62_04180.
- 2-Hydroxy-2,4-pentadienoate <=> 4-Hydroxy-2-oxopentanoate. 2-Hydroxy-2,4-pentadienoate + H2O <=> 4-Hydroxy-2-oxopentanoate (R02601, EC 4.2.1.80). Catalysed by 2-oxopent-4-enoate/cis-2-oxohex-4-enoate hydratase: RHM62_03640.
- 2-Hydroxy-cis-hex-2,4-dienoate <=> 4-Hydroxy-2-oxohexanoic acid. 2-Hydroxy-cis-hex-2,4-dienoate + H2O <=> 4-Hydroxy-2-oxohexanoic acid (R05864, EC 4.2.1.132). Catalysed by 2-oxopent-4-enoate/cis-2-oxohex-4-enoate hydratase: RHM62_03640.
- Acetoacetyl-CoA <=> (R)-3-Hydroxybutanoyl-CoA. (R)-3-Hydroxybutanoyl-CoA + NADP+ <=> Acetoacetyl-CoA + NADPH + H+ (R01977, EC 1.1.1.36). Catalysed by acetoacetyl-CoA reductase: phbB (RHM62_10985), phbB (RHM62_18060).
- Oxaloacetate + Acetyl-CoA <=> Citrate. Citrate + CoA <=> Acetyl-CoA + H2O + Oxaloacetate (R00351, EC 2.3.3.1, 2.3.3.5). Catalysed by citrate synthase: gltA (RHM62_15465); 2-methylcitrate synthase: prpC.
- Isocitrate <=> Oxalosuccinate. Isocitrate + NADP+ <=> Oxalosuccinate + NADPH + H+ (R01899, EC 1.1.1.42). Catalysed by isocitrate dehydrogenase: icd.
- Oxalosuccinate <=> 2-Oxoglutarate. Oxalosuccinate <=> 2-Oxoglutarate + CO2 (R00268, EC 1.1.1.42). Catalysed by isocitrate dehydrogenase: icd.
- 2-Oxoglutarate <=> L-Glutamate. L-Glutamate + NADP+ + H2O <=> 2-Oxoglutarate + Ammonia + NADPH + H+ (R00248, EC 1.4.1.13). Catalysed by glutamate synthase (NADPH) large chain: RHM62_00350; glutamate synthase (NADPH) small chain: RHM62_00345.
- 5-Oxopentanoate <=> Glutarate. 5-Oxopentanoate + NAD+ + H2O <=> Glutarate + NADH + H+ (R02401, EC 1.2.1.20). Catalysed by succinate-semialdehyde dehydrogenase / glutarate-semialdehyde dehydrogenase: RHM62_04875, RHM62_18715.
- Glutarate <=> Glutaryl-CoA. Glutarate + Succinyl-CoA <=> Glutaryl-CoA + Succinate (R13035, EC 2.8.3.-). Catalysed by glutaryl-CoA transferase: RHM62_16685.
- Glutaryl-CoA <=> Crotonoyl-CoA. Glutaryl-CoA + Electron-transferring flavoprotein <=> Crotonoyl-CoA + Reduced electron-transferring flavoprotein + CO2 (R02488, EC 1.3.8.6). Catalysed by glutaryl-CoA dehydrogenase: RHM62_17840.
- Delta1-Piperideine-2-carboxylate <=> L-Pipecolate. L-Pipecolate + NADP+ <=> Delta1-Piperideine-2-carboxylate + NADPH + H+ (R02203, EC 1.5.1.1). Catalysed by 1-piperideine-2-carboxylate/1-pyrroline-2-carboxylate reductase [NAD(P)H]: RHM62_06685.
- L-2-Aminoadipate 6-semialdehyde <=> L-2-Aminoadipate (R13037). Catalysed by L-aminoadipate-semialdehyde dehydrogenase: RHM62_06100.
- 2-(1,2-Epoxy-1,2-dihydrophenyl)acetyl-CoA <=> 2-Oxepin-2(3H)-ylideneacetyl-CoA (R09837, EC 5.3.3.18). Catalysed by 2-(1,2-epoxy-1,2-dihydrophenyl)acetyl-CoA isomerase: RHM62_14755.
- 3-Oxo-5,6-dehydrosuberyl-CoA <=> 5-Carboxy-2-pentenoyl-CoA. 3-Oxo-5,6-dehydrosuberyl-CoA + CoA <=> 5-Carboxy-2-pentenoyl-CoA + Acetyl-CoA (R09839, EC 2.3.1.223). Catalysed by 2-(1,2-epoxy-1,2-dihydrophenyl)acetyl-CoA isomerase: RHM62_14755.
- 5-Carboxy-2-pentenoyl-CoA <=> (3S)-3-Hydroxyadipyl-CoA. 5-Carboxy-2-pentenoyl-CoA + H2O <=> (3S)-3-Hydroxyadipyl-CoA (R06942, EC 4.2.1.17). Catalysed by enoyl-CoA hydratase: RHM62_00030.
- (3S)-3-Hydroxyadipyl-CoA <=> 3-Oxoadipyl-CoA. (3S)-3-Hydroxyadipyl-CoA + NAD+ <=> 3-Oxoadipyl-CoA + NADH + H+ (R06941, EC 1.1.1.157). Catalysed by 3-hydroxybutyryl-CoA dehydrogenase: RHM62_17835.
- 3-Oxoadipyl-CoA <=> Succinyl-CoA. Succinyl-CoA + Acetyl-CoA <=> CoA + 3-Oxoadipyl-CoA (R00829, EC 2.3.1.16, 2.3.1.174). Catalysed by acetyl-CoA acyltransferase: RHM62_10010, RHM62_04180; 3-oxoadipyl-CoA thiolase: pcaF (RHM62_09795), pcaF (RHM62_17015).
- Acetate <=> Acetyl-CoA. ATP + Acetate + CoA <=> AMP + Diphosphate + Acetyl-CoA (R00235, EC 6.2.1.1). Catalysed by acetyl-CoA synthetase: acs (RHM62_07675), RHM62_12045.
- 10-Formyltetrahydrofolate <=> 5,10-Methenyltetrahydrofolate. 5,10-Methenyltetrahydrofolate + H2O <=> 10-Formyltetrahydrofolate + H+ (R01655, EC 3.5.4.9). Catalysed by methylenetetrahydrofolate dehydrogenase (NADP+) / methenyltetrahydrofolate cyclohydrolase: folD (RHM62_05565).
- 5,10-Methenyltetrahydrofolate <=> 5,10-Methylenetetrahydrofolate. 5,10-Methylenetetrahydrofolate + NADP+ <=> 5,10-Methenyltetrahydrofolate + NADPH (R01220, EC 1.5.1.5). Catalysed by methylenetetrahydrofolate dehydrogenase (NADP+) / methenyltetrahydrofolate cyclohydrolase: folD.
- 5,10-Methylenetetrahydrofolate <=> 5-Methyltetrahydrofolate. 5-Methyltetrahydrofolate + NAD+ <=> 5,10-Methylenetetrahydrofolate + NADH + H+ (R07168, EC 1.5.1.54). Catalysed by methylenetetrahydrofolate reductase (NADH): metF (RHM62_03200).
- (2R)-3-Sulfolactate <=> 3-Sulfopyruvate. (2R)-3-Sulfolactate + NAD+ <=> 3-Sulfopyruvate + NADH + H+ (R07136, EC 1.1.1.37). Catalysed by malate dehydrogenase: RHM62_15500.
- 3-Oxopropanoate <=> Acetyl-CoA. 3-Oxopropanoate + CoA + NAD+ <=> Acetyl-CoA + CO2 + NADH + H+ (R00705, EC 1.2.1.18, 1.2.1.27). Catalysed by malonate-semialdehyde dehydrogenase (acetylating) / methylmalonate-semialdehyde dehydrogenase: RHM62_01690.
- 3-Oxopropanoate <=> Acetyl-CoA. 3-Oxopropanoate + CoA + NADP+ <=> Acetyl-CoA + CO2 + NADPH + H+ (R00706, EC 1.2.1.18). Catalysed by malonate-semialdehyde dehydrogenase (acetylating) / methylmalonate-semialdehyde dehydrogenase: RHM62_01690.
- (S)-Malate <=> Pyruvate + CO2. (S)-Malate + NADP+ <=> Pyruvate + CO2 + NADPH + H+ (R00216, EC 1.1.1.40). Catalysed by malate dehydrogenase (oxaloacetate-decarboxylating)(NADP+): RHM62_17875.
- Sulfate <=> Adenylyl sulfate. ATP + Sulfate <=> Diphosphate + Adenylyl sulfate (R00529, EC 2.7.7.4). Catalysed by sulfate adenylyltransferase subunit 1: RHM62_07575; sulfate adenylyltransferase subunit 2: cysD (RHM62_07580).
- 3'-Phosphoadenylyl sulfate <=> Sulfite. Thioredoxin + 3'-Phosphoadenylyl sulfate <=> Thioredoxin disulfide + Sulfite + Adenosine 3',5'-bisphosphate (R02021, EC 1.8.4.8). Catalysed by phosphoadenosine phosphosulfate reductase: RHM62_07585.
- Sulfite <=> Hydrogen sulfide. Hydrogen sulfide + 3 NADP+ + 3 H2O <=> Sulfite + 3 NADPH + 3 H+ (R00858, EC 1.8.1.2). Catalysed by sulfite reductase (NADPH) hemoprotein beta-component: RHM62_07595.
- 2-Oxo-2,3-dihydrofuran-5-acetate <=> 3-Oxoadipate. 2-Oxo-2,3-dihydrofuran-5-acetate + H2O <=> 3-Oxoadipate (R02991, EC 3.1.1.24). Catalysed by 3-oxoadipate enol-lactonase: RHM62_03635.
- Methanol <=> Formaldehyde. Methanol + 2 Ferricytochrome cL <=> Formaldehyde + 2 Ferrocytochrome cL + 2 H+ (R01146, EC 1.1.2.10). Catalysed by lanthanide-dependent methanol dehydrogenase: RHM62_12595.
- Acetaldehyde <=> Acetate. Acetaldehyde + NADP+ + H2O <=> Acetate + NADPH + H+ (R00711, EC 1.2.1.-). Catalysed by aldehyde dehydrogenase: RHM62_15825.
- Glycolate <=> Glyoxylate. Glycolate + NADP+ <=> Glyoxylate + NADPH + H+ (R00465, EC 1.1.1.79). Catalysed by glyoxylate/hydroxypyruvate/2-ketogluconate reductase: RHM62_06795; glyoxylate/hydroxypyruvate reductase: RHM62_01060.
- Glycolate <=> Glyoxylate. Glycolate + Oxygen <=> Glyoxylate + Hydrogen peroxide (R00475, EC 1.1.3.15). Catalysed by glycolate dehydrogenase FAD-linked subunit: RHM62_17765; glycolate dehydrogenase FAD-binding subunit: glcE (RHM62_17770); glycolate dehydrogenase iron-sulfur subunit: glcF (RHM62_17775).
- Glycolate <=> Glyoxylate. Glycolate + Acceptor <=> Glyoxylate + Reduced acceptor (R00476, EC 1.1.99.14). Catalysed by glycolate dehydrogenase FAD-linked subunit: RHM62_17765; glycolate dehydrogenase FAD-binding subunit: glcE; glycolate dehydrogenase iron-sulfur subunit: glcF.
- Succinate <=> Succinyl-CoA. Succinyl-CoA + Acetate <=> Acetyl-CoA + Succinate (R10343, EC 2.8.3.18). Catalysed by succinyl-CoA:acetate CoA-transferase: RHM62_14275.
- Fumarate + Acetoacetate <=> 4-Fumarylacetoacetate. Acetoacetate + Fumarate <=> 4-Fumarylacetoacetate + H2O (R01364, EC 3.7.1.2). Catalysed by fumarylacetoacetate (FAA) hydrolase: RHM62_07625.
- (S)-Malate <=> Glyoxylate. (S)-Malate + CoA <=> Acetyl-CoA + H2O + Glyoxylate (R00472, EC 2.3.3.9). Catalysed by malate synthase: RHM62_13290.
- Pyruvate <=> Phosphoenolpyruvate. ATP + Pyruvate <=> ADP + Phosphoenolpyruvate (R00200, EC 2.7.1.40). Catalysed by pyruvate kinase: pyk (RHM62_17740).
- Phosphonoacetaldehyde <=> Acetaldehyde. Phosphonoacetaldehyde + H2O <=> Acetaldehyde + Orthophosphate (R00747, EC 3.11.1.1). Catalysed by phosphonoacetaldehyde hydrolase: RHM62_11655.
- Pyruvate <=> Acetyl-CoA. Pyruvate + CoA + NAD+ <=> Acetyl-CoA + CO2 + NADH + H+ (R00209, EC 1.2.1.104). Catalysed by pyruvate dehydrogenase E1 component: aceE (RHM62_05570); dihydrolipoyl dehydrogenase: RHM62_01465, lpdA (RHM62_05580), lpdA (RHM62_15440); pyruvate dehydrogenase E2 component (dihydrolipoyllysine-residue acetyltransferase): aceF (RHM62_05575).
- Succinate semialdehyde <=> Succinate. Succinate semialdehyde + NAD+ + H2O <=> Succinate + NADH + H+ (R00713, EC 1.2.1.16). Catalysed by succinate-semialdehyde dehydrogenase / glutarate-semialdehyde dehydrogenase: RHM62_04875, RHM62_18715.
- Succinate semialdehyde <=> Succinate. Succinate semialdehyde + NADP+ + H2O <=> Succinate + NADPH + H+ (R00714, EC 1.2.1.16, 1.2.1.79). Catalysed by succinate-semialdehyde dehydrogenase / glutarate-semialdehyde dehydrogenase: RHM62_04875, RHM62_18715.

The pathway described above: Microbial metabolism in diverse environments - Actimicrobium sp. CCC2.4
KEGG pathway actb01120
Class: Pathway map
